Pyruvate metabolism in Clostridium paraputrificum AGR2156
Subsystem of EMBL GEMs Clostridium paraputrificum AGR2156, a genome-scale metabolic model of Clostridium paraputrificum AGR2156. It holds 7 reactions and 12 genes.
The model file names no subsystems; reactions are grouped by the subsystem or pathway that their identifiers have in BiGG, VMH, KEGG or MetaCyc, so a group may be only a fragment of its pathway.

reaction | equation | compartment | EC | gene rule | PMID
ACKr: Acetate kinase | Acetate + ATP ⇌ Acetyl phosphate + ADP | cytosol | 2.7.2.15 | G594_RS0104135 [WP_027097410_1] | -
PTAr: Phosphotransacetylase | Acetyl-CoA + Phosphate ⇌ Acetyl phosphate + CoA | cytosol | 2.3.1.8 | pta [WP_027097506_1] or ptb [WP_027098882_1] | -
ALCD2x: Alcohol dehydrogenase (ethanol) | Ethanol + NAD+ ⇌ Acetaldehyde + H+ + NADH | cytosol | 1.1.1.71 | G594_RS0107185 [WP_027097964_1] or adhE [WP_027098652_1] | -
ACALD: Acetaldehyde dehydrogenase (acetylating) | Acetaldehyde + CoA + NAD+ ⇌ Acetyl-CoA + H+ + NADH | cytosol | 1.2.1.10 | G594_RS0107100 [WP_027097948_1] or adhE [WP_027098652_1] | -
LacR: Lactate racemase | L-Lactate ⇌ D-Lactate | cytosol | 5.1.2.1 | - | -
NAabcO: Sodium transport out via ABC system | ATP [cytosol] + H2O [cytosol] + Sodium [cytosol] → ADP [cytosol] + H+ [cytosol] + Phosphate [cytosol] + Sodium [extracellular space] | several | 3.6.3.15, 3.6.3.7 | G594_RS0105125 [WP_027097594_1] and G594_RS0105130 [WP_027097595_1] | -
PFL: Pyruvate formate lyase | CoA + Pyruvate → Acetyl-CoA + Formate | cytosol | 2.3.1.54 | pflB [WP_034867045_1] or (cutD [WP_027097957_1] and cutC [WP_027097958_1]) or (pflA [WP_027098161_1] and pflB [WP_034867045_1]) | -